Cardiolipin Biosynthesis CL(10:0/a-15:0/a-21:0/a-21:0) (SMP0179769)

Organism: Homo sapiens
Category: Metabolic

Summary
Cardiolipin (CL) is an important component of the inner mitochondrial membrane where it constitutes about 20% of the total lipid composition. It is essential for the optimal function of numerous enzymes that are involved in mitochondrial energy metabolism (Wikipedia). Cardiolipin biosynthesis occurs mainly in the mitochondria, but there also exists an alternative synthesis route for CDP-diacylglycerol that takes place in the endoplasmic reticulum. This second route may supplement this pathway. All membrane-localized enzymes are coloured dark green in the image. First, dihydroxyacetone phosphate (or glycerone phosphate) from glycolysis is used by the cytosolic enzyme glycerol-3-phosphate dehydrogenase [NAD(+)] to synthesize sn-glycerol 3-phosphate. Second, the mitochondrial outer membrane enzyme glycerol-3-phosphate acyltransferase esterifies an acyl-group to the sn-1 position of sn-glycerol 3-phosphate to form 1-acyl-sn-glycerol 3-phosphate (lysophosphatidic acid or LPA). Third, the enzyme 1-acyl-sn-glycerol-3-phosphate acyltransferase converts LPA into phosphatidic acid (PA or 1,2-diacyl-sn-glycerol 3-phosphate) by esterifying an acyl-group to the sn-2 position of the glycerol backbone. PA is then transferred to the inner mitochondrial membrane to continue cardiolipin synthesis. Fourth, magnesium-dependent phosphatidate cytidylyltransferase catalyzes the conversion of PA into CDP-diacylglycerol. Fifth, CDP-diacylglycerol--glycerol-3-phosphate 3-phosphatidyltransferase synthesizes phosphatidylglycerophosphate (PGP). Sixth, phosphatidylglycerophosphatase and protein-tyrosine phosphatase dephosphorylates PGP to form phosphatidylglycerol (PG). Last, cardiolipin synthase catalyzes the synthesis of cardiolipin by transferring a phosphatidyl group from a second CDP-diacylglycerol to PG. It requires a divalent metal cation cofactor.

Proteins
Glycerol-3-phosphate dehydrogenase [NAD(+)], cytoplasmic (GPD1, P21695); 1-Acyl-sn-glycerol-3-phosphate acyltransferase epsilon (AGPAT5, Q9NUQ2); Phosphatidate cytidylyltransferase 2 (CDS2, O95674); CDP-diacylglycerol--glycerol-3-phosphate 3-phosphatidyltransferase, mitochondrial (PGS1, Q32NB8); Phosphatidylglycerophosphatase and protein-tyrosine phosphatase 1 (PTPMT1, Q8WUK0); Cardiolipin synthase (CRLS1, Q9UJA2); Glycerol-3-phosphate acyltransferase

Genes in the diagram
GPAM

Metabolites
Anteisopentadecanoyl-CoA; CDP-DG(a-21:0/a-21:0); Coenzyme A; Cytidine monophosphate; Cytidine triphosphate; Decanoyl-CoA; Dihydroxyacetone phosphate; Glycerol 3-phosphate; Hydrogen Ion; LysoPA(10:0/0:0); NAD; NADH; PA(10:0/a-15:0); PG(16:0/16:0); Phosphate; Pyrophosphate; Water

Reactions among these elements
1. Dihydroxyacetone phosphate + NADH => Glycerol 3-phosphate + NAD; enzyme: Glycerol-3-phosphate dehydrogenase [NAD(+)], cytoplasmic (GPD1)
2. Decanoyl-CoA + Glycerol 3-phosphate => Coenzyme A + LysoPA(10:0/0:0); enzyme: Glycerol-3-phosphate acyltransferase (GPAM), glycerol-3-phosphate acyltransferase
3. LysoPA(10:0/0:0) + Anteisopentadecanoyl-CoA => Coenzyme A + PA(10:0/a-15:0); enzyme: 1-Acyl-sn-glycerol-3-phosphate acyltransferase epsilon

References
PMID 16678169, PMID 21173190, PMID 22409430, PMID 18238778, PMID 16460752, PMID 24549054, PMID 7772607, PMID 14702039, PMID 17974005